MGYG000316425.gff (ParkinsonLab/ChickenGIT_modeling): UDP-N-acetylmuramoyl-pentapeptide biosynthesis III (meso-diaminopimelate containing)
Organism: an organism or community that the file does not name
4 reactions and 4 genes.
The model file names no subsystems; reactions are grouped by the subsystem or pathway that their identifiers have in BiGG, VMH, KEGG or MetaCyc, so a group may be only a fragment of its pathway.

- UDP-N-acetylglucosamine + Phosphoenolpyruvate -> Phosphate + UDP-N-acetylglucosamine enolpyruvate in the cytosol. Phosphoenolpyruvate:UDP-N-acetyl-D-glucosamine 1-carboxyvinyl-transferase (EC 2.5.1.7), encoded by MGYG000316425_3_92883_94130.
- ATP + 2 D-Alanine -> ADP + Phosphate + H+ + Ala-Ala in the cytosol. D-AlanineD-Alanine ligase (ADP-forming) (EC 6.3.2.4), encoded by MGYG000316425_3_85966_87045.
- ATP + UDP-N-acetylmuramoyl-L-alanyl-D-glutamate + meso-2,6-Diaminopimelate -> ADP + Phosphate + H+ + UDP-N-acetylmuramoyl-L-alanyl-D-gamma-glutamyl-meso-2-6-diaminopimelate in the cytosol. UDP-N-acetylmuramoyl-L-alanyl-D-glutamate:(L)-meso-2,6-diaminoheptanedioate gamma-ligase (ADP-forming) (EC 6.3.2.13), encoded by MGYG000316425_3_87548_88909.
- ATP + L-Alanine + UDP-MurNAc -> ADP + Phosphate + H+ + UDP-N-acetylmuramoyl-L-alanine in the cytosol. UDP-N-acetylmuramate:L-alanine ligase (ADP-forming) (EC 6.3.2.8), encoded by MGYG000316425_9_27732_26401.